SRR9220050.asm1 (Gibbons-Lab/2021_microbiome_course_data): Transport, ABC system
Organism: an organism or community that the file does not name
23 reactions and 28 genes.
The model file names no subsystems; reactions are grouped by the subsystem or pathway that their identifiers have in BiGG, VMH, KEGG or MetaCyc, so a group may be only a fragment of its pathway.

reaction | equation | compartment | EC | gene rule | PMID
GABA transport via ABC system  periplasm | 4-Aminobutanoate [periplasm] + ATP [cytosol] + H2O [cytosol] -> 4-Aminobutanoate [cytosol] + ADP [cytosol] + H+ [cytosol] + Phosphate [cytosol] | several | - | k141_184_22 and k141_234_20 and k141_4_32 | -
L Alaninylglutamate  LalaLglu  transport via ABC system  periplasm | L-alanine-L-glutamate [periplasm] + ATP [cytosol] + H2O [cytosol] -> L-alanine-L-glutamate [cytosol] + ADP [cytosol] + H+ [cytosol] + Phosphate [cytosol] | several | - | k141_22_26 and k141_22_28 and k141_22_29 and k141_22_30 and k141_22_31 | -
L Alaninylhistidine  Ala His  transport via ABC system  periplasm | L alaninylhistidine [periplasm] + ATP [cytosol] + H2O [cytosol] -> ADP [cytosol] + L alaninylhistidine [cytosol] + H+ [cytosol] + Phosphate [cytosol] | several | - | k141_22_26 and k141_22_28 and k141_22_29 and k141_22_30 and k141_22_31 | -
L Alaninylleucine  Ala Leu  transport via ABC system  periplasm | L alaninylleucine [periplasm] + ATP [cytosol] + H2O [cytosol] -> ADP [cytosol] + L alaninylleucine [cytosol] + H+ [cytosol] + Phosphate [cytosol] | several | - | k141_22_26 and k141_22_28 and k141_22_29 and k141_22_30 and k141_22_31 | -
L Alaninylthreonine  Ala thr  transport via ABC system  periplasm | L alaninylthreonine [periplasm] + ATP [cytosol] + H2O [cytosol] -> ADP [cytosol] + L alaninylthreonine [cytosol] + H+ [cytosol] + Phosphate [cytosol] | several | - | k141_22_26 and k141_22_28 and k141_22_29 and k141_22_30 and k141_22_31 | -
L Alaninyltryptophan  Ala Trp  transport via ABC system  periplasm | L alaninyltryptophan [periplasm] + ATP [cytosol] + H2O [cytosol] -> ADP [cytosol] + L alaninyltryptophan [cytosol] + H+ [cytosol] + Phosphate [cytosol] | several | - | k141_22_26 and k141_22_28 and k141_22_29 and k141_22_30 and k141_22_31 | -
Carnosine transport via ABC system  periplasm | ATP [cytosol] + L-Carnosine [periplasm] + H2O [cytosol] -> ADP [cytosol] + L-Carnosine [cytosol] + H+ [cytosol] + Phosphate [cytosol] | several | - | k141_22_26 and k141_22_28 and k141_22_29 and k141_22_30 and k141_22_31 | -
D Ornithine transport via ABC system  periplasm | ATP [cytosol] + H2O [cytosol] + D-Ornithine [periplasm] -> ADP [cytosol] + H+ [cytosol] + D-Ornithine [cytosol] + Phosphate [cytosol] | several | - | k141_126_121 and k141_126_122 and k141_184_15 and k141_184_17 | -
D valine transport via ABC system  periplasm | ATP [cytosol] + H2O [cytosol] + D Valine [periplasm] -> ADP [cytosol] + H+ [cytosol] + Phosphate [cytosol] + D Valine [cytosol] | several | - | k141_212_113 and k141_212_114 and k141_212_115 and k141_212_116 and k141_212_119 | -
L Glycinylglutamine  Gly Gln  transport via ABC system  periplasm | ATP [cytosol] + L glycinylglutamine [periplasm] + H2O [cytosol] -> ADP [cytosol] + L glycinylglutamine [cytosol] + H+ [cytosol] + Phosphate [cytosol] | several | - | k141_22_26 and k141_22_28 and k141_22_29 and k141_22_30 and k141_22_31 | -
L Glycinylglutamate  Gly Glu  transport via ABC system  periplasm | ATP [cytosol] + L glycinylglutamate [periplasm] + H2O [cytosol] -> ADP [cytosol] + L glycinylglutamate [cytosol] + H+ [cytosol] + Phosphate [cytosol] | several | - | k141_22_26 and k141_22_28 and k141_22_29 and k141_22_30 and k141_22_31 | -
L Glycinilglycine  Gly Gly  transport via ABC system  periplasm | ATP [cytosol] + Glycylglycine [periplasm] + H2O [cytosol] -> ADP [cytosol] + Glycylglycine [cytosol] + H+ [cytosol] + Phosphate [cytosol] | several | - | k141_22_26 and k141_22_28 and k141_22_29 and k141_22_30 and k141_22_31 | -
L Glycinylmethionine  Gly Met  transport via ABC system  periplasm | ATP [cytosol] + L Glycinylmethionine [periplasm] + H2O [cytosol] -> ADP [cytosol] + L Glycinylmethionine [cytosol] + H+ [cytosol] + Phosphate [cytosol] | several | - | k141_22_26 and k141_22_28 and k141_22_29 and k141_22_30 and k141_22_31 | -
L Glycinilphenylalanin  Gly Phe  transport via ABC system  periplasm | ATP [cytosol] + Glycylphenylalanine [periplasm] + H2O [cytosol] -> ADP [cytosol] + Glycylphenylalanine [cytosol] + H+ [cytosol] + Phosphate [cytosol] | several | - | k141_22_26 and k141_22_28 and k141_22_29 and k141_22_30 and k141_22_31 | -
L Glycinylserine  Gly Ser  transport via ABC system  periplasm | ATP [cytosol] + L glycinylserine [periplasm] + H2O [cytosol] -> ADP [cytosol] + L glycinylserine [cytosol] + H+ [cytosol] + Phosphate [cytosol] | several | - | k141_22_26 and k141_22_28 and k141_22_29 and k141_22_30 and k141_22_31 | -
L Histidinylglycine  His Gly  transport via ABC system  periplasm | ATP [cytosol] + H2O [cytosol] + L histidinylglycine [periplasm] -> ADP [cytosol] + H+ [cytosol] + L histidinylglycine [cytosol] + Phosphate [cytosol] | several | - | k141_22_26 and k141_22_28 and k141_22_29 and k141_22_30 and k141_22_31 | -
L Histidinylhistidine  His His  transport via ABC system  periplasm | ATP [cytosol] + H2O [cytosol] + L histidinylhistidine [periplasm] -> ADP [cytosol] + H+ [cytosol] + L histidinylhistidine [cytosol] + Phosphate [cytosol] | several | - | k141_22_26 and k141_22_28 and k141_22_29 and k141_22_30 and k141_22_31 | -
L leucylleucine  leuleu  transport via ABC system  periplasm | ATP [cytosol] + H2O [cytosol] + Leucylleucine [periplasm] -> ADP [cytosol] + H+ [cytosol] + Leucylleucine [cytosol] + Phosphate [cytosol] | several | - | k141_22_26 and k141_22_28 and k141_22_29 and k141_22_30 and k141_22_31 | -
Phenylacetaldehyde transport via ABC system  periplasm | ATP [cytosol] + H2O [cytosol] + Phenylacetaldehyde [periplasm] -> ADP [cytosol] + H+ [cytosol] + Phenylacetaldehyde [cytosol] + Phosphate [cytosol] | several | - | k141_25_6 | -
Phenyl ethylamine transport via ABC system  periplasm | ATP [cytosol] + H2O [cytosol] + Phenethylamine [periplasm] -> ADP [cytosol] + H+ [cytosol] + Phenethylamine [cytosol] + Phosphate [cytosol] | several | - | k141_25_6 | -
Siroheme transport via ABC system  periplasm to cytosol | ATP [cytosol] + H2O [cytosol] + Siroheme [periplasm] -> ADP [cytosol] + H+ [cytosol] + Phosphate [cytosol] + Siroheme [cytosol] | several | - | k141_132_10 and k141_132_11 and k141_132_6 and k141_292_8 | -
Urea transport via ABC system (periplasm) | ATP [cytosol] + H2O [cytosol] + Urea [periplasm] -> ADP [cytosol] + H+ [cytosol] + Phosphate [cytosol] + Urea [cytosol] | several | - | k141_212_113 and k141_212_114 and k141_212_116 | -
Pentanesulfonate transport via ABC system  periplasm | ATP [cytosol] + H2O [cytosol] + Pentanesulfonate [periplasm] -> ADP [cytosol] + H+ [cytosol] + Pentanesulfonate [cytosol] + Phosphate [cytosol] | several | - | (k141_25_25 and k141_25_26 and k141_25_28) or (k141_281_20 and k141_281_21 and k141_281_22) | -